GCF_022845735.1 (pascalaldo/bigg_models_data): genome-scale metabolic model of an organism or community that the file does not name
File GCF_022845735.1.xml in the GitHub repository pascalaldo/bigg_models_data.

The model has 1385 reactions, 874 metabolites and 915 genes. Metabolites by compartment: cytosol 606, extracellular space 182, periplasm 86.
The model file names no subsystems; reactions are grouped by the subsystem or pathway that their identifiers have in BiGG, VMH, KEGG or MetaCyc, so a group may be only a fragment of its pathway.

Subsystems (reactions, genes):
- Reactions with no subsystem: 192, 8
- Transport: 123, 173
- Nucleotide Salvage Pathway: 91, 86
- Alternate Carbon Metabolism: 82, 115
- Cofactor and Prosthetic Group Biosynthesis: 82, 76
- Transport, Inner Membrane: 57, 62
- Nucleotide Metabolism: 43, 14
- Transport, extracellular: 31, 51
- Amino Acid Metabolism: 28, 6
- Inorganic Ion Transport and Metabolism: 27, 19
- Glycolysis / Gluconeogenesis: 25, 38
- Arginine and proline metabolism: 23, 21
- Transport, Outer Membrane Porin: 23, 2
- Purine and Pyrimidine Biosynthesis: 22, 30
- Methionine Metabolism: 22, 28
- Pyrimidine metabolism: 20, 8
- Tyrosine, Tryptophan, and Phenylalanine Metabolism: 19, 24
- Cell Envelope Biosynthesis: 18, 23
- Valine, leucine, and isoleucine metabolism: 17, 15
- Murein Recycling: 15, 11
- Transport, Outer Membrane: 14, 0
- Pentose phosphate pathway: 14, 37
- Pyruvate metabolism: 13, 26
- Threonine and Lysine Metabolism: 13, 20
- Murein Biosynthesis: 12, 6
- Cofactor and Prosthetic Group Metabolism: 12, 15
- ATP-driven transport: 12, 21
- Histidine metabolism: 11, 13
- Glycerophospholipid metabolism: 11, 9
- Butanoate metabolism: 10, 8
- Glycine and Serine Metabolism: 10, 16
- Starch and sucrose metabolism: 9, 11
- Membrane Lipid Metabolism: 9, 11
- Alanine and Aspartate Metabolism: 9, 15
- Secondary transporters: 9, 7
- Carbohydrate Metabolism: 8, 9
- Fructose and mannose metabolism: 8, 12
- Transport, ABC system: 8, 3
- Oxidative Phosphorylation: 8, 17
- Carbohydrates and related molecules: 8, 8
- Citric Acid Cycle: 7, 6
- Nucleotides and nucleic acids: 7, 3
- Purine metabolism: 7, 4
- Amino acids and related molecules: 7, 7
- PEP-dependent transporter: 6, 22
- Folate Metabolism: 6, 5
- Glutamate metabolism: 6, 12
- Metabolite Repair: 6, 1
- Central Metabolism: 5, 4
- Exchange and demand reactions: 5, 0
- Fatty Acid Degradation: 5, 1
- Cysteine Metabolism: 5, 14
- Alternate Carbon and Nitrogen source, Dipeptide Metabolism: 5, 1
- Galactose metabolism: 5, 5
- Lipids: 4, 5
- PHAs Metabolism: 4, 0
- Lysine biosynthesis: 4, 3
- Phenylalanine, tyrosine and tryptophan biosynthesis: 4, 4
- Transport of unknown mechanism: 4, 0
- NAD Metabolism: 4, 5
- Riboflavin metabolism: 3, 5
- Nucleotides: 3, 2
- Stickland Reaction: 3, 3
- Glycerolipid metabolism: 3, 4
- Vitamin B12 and protoheme metabolism: 3, 2
- Glycine, serine and threonine metabolism: 3, 2
- Nicotinate and nicotinamide metabolism: 3, 2
- Cell Envelope Biosynthesis, Cellulose Metabolism: 3, 0
- Oxidoreduction of electron transfer metabolites: 3, 4
- Valine, leucine and isoleucine degradation: 3, 3
- Lipid Metabolism: 3, 3
- Anaplerotic Reactions: 3, 3
- Cell Wall/Membrane/Envelope Metabolism: 3, 3
- Phosphonate and phosphate metabolism: 3, 4
- Fatty Acid Metabolism: 2, 1
- Energy Production and Conversion: 2, 2
- aminophosphonate metabolism: 2, 1
- Purine metabolism (De novo): 2, 2
- Aromatic Compound degradation: 2, 0
- ROS Detoxification: 2, 2
- Redox Metabolism: 2, 1
- Folate biosynthesis: 2, 0
- Iron uptake and metabolism: 2, 0
- Alternate Carbon source: 2, 4
- Glyoxylate Metabolism: 2, 3
- Glyoxylate and dicarboxylate metabolism: 2, 2
- Amino acid metabolism: Valine, Leucine and Isoleucine biosynthesis: 2, 1
- Alanine, aspartate and glutamate metabolism: 2, 1
- Biomass and maintenance functions: 2, 1
- Alternate Carbon: 1, 1
- Aromatic Acid Breakdown: 1, 1
- Alternate Carbon, Butanediol Metabolism: 1, 2
- Coenzymes and prosthetic groups: 1, 1
- IMP Biosynthesis: 1, 1
- Cofactor and Prosthetic Group Biosynthesis, Pantothenate and CoA Biosynthesis: 1, 1
- arsenate detoxification II: 1, 1
- Alternate Carbon and Nitrogen source, Amines and Polyamines Metabolism: 1, 1
- Energy Metabolism: 1, 1
- Formaldehyde Metabolism: 1, 0
- Transport, solvent extrusion: 1, 1
- Phosphate and sulfur: 1, 0
- Membrane bioenergetics: 1, 1
- Cholesterol metabolism: 1, 1
- Putative Transporters: 1, 1
- Glutathione metabolism: 1, 1
- Nitrite metabolism: 1, 1
- Citrate cycle (TCA cycle): 1, 1
- Polyprenyl Metabolism: 1, 0
- Fatty acid elongation: 1, 4
- Terpenoid backbone biosynthesis: 1, 1
- Methylglyoxal Metabolism: 1, 0
- Inositol phosphate metabolism: 1, 0
- Sulfur metabolism: 1, 0
- Cofactor biosynthesis: Folate biosynthesis: 1, 1
- beta-Alanine metabolism: 1, 1
- Other: 1, 0
- Nitrogen metabolism: 1, 1
- TCA cycle: 1, 1
- Vitamins and Cofactor Biosynthesis: 1, 1
- CoA Biosynthesis: 1, 1
- Translation: 1, 1
- Raffinose Metabolism: 1, 1
- Thiamine metabolism: 1, 0
- Tryptophan metabolism: 1, 1
- Aminosugar metabolism: 1, 0
- Amino sugar and nucleotide sugar metabolism: 1, 1
- Pyrimidine catabolism: 1, 1
- Channel-type facilitator: 1, 3

Biomass reaction Biomass reaction: 0.000223 10-Formyltetrahydrofolate + 0.513689 L-Alanine + 0.000223 S-Adenosyl-L-methionine + 0.295792 L-Arginine + 0.241055 L-Asparagine + 0.241055 L-Aspartate + 54.1248 ATP + 0.005205 Calcium + 0.005205 Chloride + 0.000576 Coenzyme A + 0.0001 Co2+ + 0.133508 CTP + 0.000709 Copper + 0.09158 L-Cysteine + 0.026166 DATP + 0.027017 DCTP + 0.027017 DGTP + 0.026166 DTTP + 0.000223 Flavin adenine dinucleotide oxidized + 0.006715 Fe2+ + 0.007808 Iron (Fe3+) + 0.26316 L-Glutamine + 0.26316 L-Glutamate + 0.612638 Glycine + 0.215096 GTP + 48.6015 H2O + 0.094738 L-Histidine + 0.290529 L-Isoleucine + 0.195193 Potassium + 0.450531 L-Leucine + 0.343161 L-Lysine + 0.153686 L-Methionine + 0.008675 Magnesium + 0.000223 5,10-Methylenetetrahydrofolate + 0.000691 Manganese + 0.0001 Menaquinol 8 + 0.001831 Nicotinamide adenine dinucleotide + 0.000447 Nicotinamide adenine dinucleotide phosphate + 0.185265 L-Phenylalanine + 0.221055 L-Proline + 0.000223 Pyridoxal 5'-phosphate + 0.000223 Riboflavin C17H20N4O6 + 0.215792 L-Serine + 0.004338 Sulfate + 0.000223 5,6,7,8-Tetrahydrofolate + 0.000223 Thiamine diphosphate + 0.253687 L-Threonine + 0.056843 L-Tryptophan + 0.137896 L-Tyrosine + 0.1 Undecaprenyl-diphospho-N-acetylmuramoyl-(N-acetylglucosamine)-L-ala-D-glu-meso-2,6-diaminopimeloyl-D-ala-D-ala + 0.144104 UTP + 0.423162 L-Valine + 0.000341 Zinc => 53.95 ADP + 53.95 H+ + 53.9457 Phosphate + 0.773903 Diphosphate